AGORA2 Enterococcus faecalis TX0470: Glycerophospholipid metabolism (part 2 of 2)
Organism: Enterococcus faecalis TX0470
178 reactions and 60 genes.

91. isotetradecanoyl-1-acylglycerol-3-phosphate O-acyltransferase (ACOAAGPATI14), EC 2.3.1.51
   1-isotetradecanoyl-sn-glycerol 3-phosphate (12-methyl-tridecanoyl, iso-C14) + fa1coa,Iso-C14:0 CoA Isotetradecanoyl-CoA -> Coenzyme A + proton + 1,2-diisotetradecanoyl-sn-glycerol 3-phosphate (12-methyl-tridecanoyl, iso-C14)  (cytosol)
   Genes: WP_002356461.1 or HMPREF9510_RS07510
   MetaNetX MNXR28673

92. isotetradecanoyl-phosphatidate cytidylyltransferase (DASYNI14), EC 2.7.7.41
   CTP + proton + 1,2-diisotetradecanoyl-sn-glycerol 3-phosphate (12-methyl-tridecanoyl, iso-C14) -> CDP-1,2-diisotetradecanoylglycerol (12-methyl-tridecanoyl, iso-C14) + Diphosphate  (cytosol)
   Genes: HMPREF9510_RS06770 or WP_002359680.1
   MetaNetX MNXR80503

93. isotetradecanoyl-CDPdiacylglycerolsn-glycerol-3-phosphate 3-phosphatidyltransferase (PGSAI14), EC 2.7.8.5
   CDP-1,2-diisotetradecanoylglycerol (12-methyl-tridecanoyl, iso-C14) + Glycerol 3-phosphate -> CMP + proton + Phosphatidylglycerophosphate (12-methyltridecanoyl, iso-C14)  (cytosol)
   Genes: HMPREF9510_RS17195 or WP_002365382.1
   MetaNetX MNXR28718

94. isotetradecanoyl-Phosphatidylglycerophosphate phosphohydrolase (PGPPI14), EC 3.1.3.27
   Water + Phosphatidylglycerophosphate (12-methyltridecanoyl, iso-C14) -> Phosphatidylglycerol (12-methyltridecanoyl, iso-C14) + hydrogenphosphate  (cytosol)
   Genes: WP_002355457.1
   MetaNetX MNXR28724

95. isopentadecanoyl-glycerol-3-phosphate O-acyltransferase (G3PATI15), EC 2.3.1.15
   Glycerol 3-phosphate + proton + fa3coa,Iso-C15:0 CoA Isopentadecanoyl-CoA -> 1-isopentadecanoyl-sn-glycerol 3-phosphate (13-methyl-tetradecanoyl, iso-C15) + Coenzyme A  (cytosol)
   Genes: WP_002360243.1 or (HMPREF9510_RS17360 and HMPREF9510_RS04820)
   MetaNetX MNXR28665

96. isopentadecanoyl-1-acylglycerol-3-phosphate O-acyltransferase (ACOAAGPATI15), EC 2.3.1.51
   1-isopentadecanoyl-sn-glycerol 3-phosphate (13-methyl-tetradecanoyl, iso-C15) + fa3coa,Iso-C15:0 CoA Isopentadecanoyl-CoA -> Coenzyme A + proton + 1,2-diisopentadecanoyl-sn-glycerol 3-phosphate (13-methyl-tetradecanoyl, iso-C15)  (cytosol)
   Genes: HMPREF9510_RS07510 or WP_002356461.1
   MetaNetX MNXR28674

97. isopentadecanoyl-phosphatidate cytidylyltransferase (DASYNI15), EC 2.7.7.41
   CTP + proton + 1,2-diisopentadecanoyl-sn-glycerol 3-phosphate (13-methyl-tetradecanoyl, iso-C15) -> CDP-1,2-diisopentadecanoylglycerol (13-methyl-tetradecanoyl, iso-C15) + Diphosphate  (cytosol)
   Genes: WP_002359680.1 or HMPREF9510_RS06770
   MetaNetX MNXR80504

98. isopentadecanoyl-CDPdiacylglycerolsn-glycerol-3-phosphate 3-phosphatidyltransferase (PGSAI15), EC 2.7.8.5
   CDP-1,2-diisopentadecanoylglycerol (13-methyl-tetradecanoyl, iso-C15) + Glycerol 3-phosphate -> CMP + proton + Phosphatidylglycerophosphate (13-methyltetradecanoyl, iso-C15)  (cytosol)
   Genes: HMPREF9510_RS17195 or WP_002365382.1
   MetaNetX MNXR28719

99. isopentadecanoyl-Phosphatidylglycerophosphate phosphohydrolase (PGPPI15), EC 3.1.3.27
   Water + Phosphatidylglycerophosphate (13-methyltetradecanoyl, iso-C15) -> Phosphatidylglycerol (13-methyltetradecanoyl, iso-C15) + hydrogenphosphate  (cytosol)
   Genes: WP_002355457.1
   MetaNetX MNXR28725

100. isohexadecanoyl-glycerol-3-phosphate O-acyltransferase (G3PATI16), EC 2.3.1.15
   Glycerol 3-phosphate + proton + fa6coa,Iso-C16:0 CoA Isohexadecanoyl-CoA -> 1-isohexadecanoyl-sn-glycerol 3-phosphate (14-methyl-pentadecanoyl, iso-C16) + Coenzyme A  (cytosol)
   Genes: WP_002360243.1 or (HMPREF9510_RS04820 and HMPREF9510_RS17360)
   MetaNetX MNXR28667

101. isohexadecanoyl-1-acylglycerol-3-phosphate O-acyltransferase (ACOAAGPATI16), EC 2.3.1.51
   1-isohexadecanoyl-sn-glycerol 3-phosphate (14-methyl-pentadecanoyl, iso-C16) + fa6coa,Iso-C16:0 CoA Isohexadecanoyl-CoA -> Coenzyme A + proton + 1,2-diisohexadecanoyl-sn-glycerol 3-phosphate (14-methyl-pentadecanoyl, iso-C16)  (cytosol)
   Genes: HMPREF9510_RS07510 or WP_002356461.1
   MetaNetX MNXR28676

102. isohexadecanoyl-phosphatidate cytidylyltransferase (DASYNI16), EC 2.7.7.41
   CTP + proton + 1,2-diisohexadecanoyl-sn-glycerol 3-phosphate (14-methyl-pentadecanoyl, iso-C16) -> CDP-1,2-diisohexadecanoylglycerol (14-methyl-pentadecanoyl, iso-C16) + Diphosphate  (cytosol)
   Genes: HMPREF9510_RS06770 or WP_002359680.1
   MetaNetX MNXR80506

103. isohexadecanoyl-CDPdiacylglycerolsn-glycerol-3-phosphate 3-phosphatidyltransferase (PGSAI16), EC 2.7.8.5
   CDP-1,2-diisohexadecanoylglycerol (14-methyl-pentadecanoyl, iso-C16) + Glycerol 3-phosphate -> CMP + proton + Phosphatidylglycerophosphate (14-methylpentadecanoyl, iso-C16)  (cytosol)
   Genes: WP_002365382.1 or HMPREF9510_RS17195
   MetaNetX MNXR28721

104. isohexadecanoyl-Phosphatidylglycerophosphate phosphohydrolase (PGPPI16), EC 3.1.3.27
   Water + Phosphatidylglycerophosphate (14-methylpentadecanoyl, iso-C16) -> Phosphatidylglycerol (14-methylpentadecanoyl, iso-C16) + hydrogenphosphate  (cytosol)
   Genes: WP_002355457.1
   MetaNetX MNXR28727

105. isoheptadecanoyl-glycerol-3-phosphate O-acyltransferase (G3PATI17), EC 2.3.1.15
   Glycerol 3-phosphate + fa11coa, Iso-C17:0 CoA Isoheptadecanoyl-CoA -> 1-isoheptadecanoyl-sn-glycerol 3-phosphate (15-methyl-hexadecanoyl, iso-C17) + Coenzyme A  (cytosol)
   Genes: WP_002360243.1 or (HMPREF9510_RS04820 and HMPREF9510_RS17360)
   MetaNetX MNXR28662

106. isoheptadecanoyl-1-acylglycerol-3-phosphate O-acyltransferase (ACOAAGPATI17), EC 2.3.1.51
   1-isoheptadecanoyl-sn-glycerol 3-phosphate (15-methyl-hexadecanoyl, iso-C17) + fa11coa, Iso-C17:0 CoA Isoheptadecanoyl-CoA -> Coenzyme A + 1,2-diisoheptadecanoyl-sn-glycerol 3-phosphate (15-methyl-hexadecanoyl, iso-C17)  (cytosol)
   Genes: WP_002356461.1 or HMPREF9510_RS07510
   MetaNetX MNXR28672

107. isoheptadecanoyl-phosphatidate cytidylyltransferase (DASYNI17), EC 2.7.7.41
   CTP + proton + 1,2-diisoheptadecanoyl-sn-glycerol 3-phosphate (15-methyl-hexadecanoyl, iso-C17) -> CDP-1,2-diisoheptadecanoylglycerol (15-methyl-hexadecanoyl, iso-C17) + Diphosphate  (cytosol)
   Genes: HMPREF9510_RS06770 or WP_002359680.1
   MetaNetX MNXR80501

108. isoheptadecanoyl-CDPdiacylglycerolsn-glycerol-3-phosphate 3-phosphatidyltransferase (PGSAI17), EC 2.7.8.5
   CDP-1,2-diisoheptadecanoylglycerol (15-methyl-hexadecanoyl, iso-C17) + Glycerol 3-phosphate -> CMP + proton + Phosphatidylglycerophosphate (15-methyl-hexadecanoyl, iso-C17)  (cytosol)
   Genes: WP_002365382.1 or HMPREF9510_RS17195
   MetaNetX MNXR28716

109. isoheptadecanoyl-Phosphatidylglycerophosphate phosphohydrolase (PGPPI17), EC 3.1.3.27
   Water + Phosphatidylglycerophosphate (15-methyl-hexadecanoyl, iso-C17) -> Phosphatidylglycerol (15-methyl-hexadecanoyl, iso-C17) + hydrogenphosphate  (cytosol)
   Genes: WP_002355457.1
   MetaNetX MNXR28722

110. isoheptadecanoyl-CDPdiacylglycerol-serine O-phosphatidyltransferase (PSSAI17), EC 2.7.8.8
   CDP-1,2-diisoheptadecanoylglycerol (15-methyl-hexadecanoyl, iso-C17) + L-serine -> CMP + proton + Phosphatidylserine (15-methyl-hexadecanoyl, iso-C17)  (cytosol)
   MetaNetX MNXR28683

111. isoheptadecanoyl-phosphatidylserine decarboxylase (PSDI17), EC 4.1.1.65
   proton + Phosphatidylserine (15-methyl-hexadecanoyl, iso-C17) -> Carbon dioxide + Phosphatidylethanolamine (15-methyl-hexadecanoyl, iso-C17)  (cytosol)
   MetaNetX MNXR28689

112. isoheptadecanoyl-phosphatidic acid phosphatase (PAI17P), EC 3.1.3.4
   Water + 1,2-diisoheptadecanoyl-sn-glycerol 3-phosphate (15-methyl-hexadecanoyl, iso-C17) -> 1,2-Diisoheptadecanoyl-sn-glycerol + hydrogenphosphate  (cytosol)
   MetaNetX MNXR28695

113. isoheptadecanoyl-Diacylglycerol kinase (IHDGK), EC 2.7.1.107
   1,2-Diisoheptadecanoyl-sn-glycerol + ATP -> ADP + proton + 1,2-diisoheptadecanoyl-sn-glycerol 3-phosphate (15-methyl-hexadecanoyl, iso-C17)  (cytosol)
   Genes: WP_002356498.1 or WP_002359588.1 or WP_002407569.1 or HMPREF9510_RS06440 or WP_002355572.1
   MetaNetX MNXR28710

114. glycerol-3-phosphate cytidylyltransferase (G3PCT), EC 2.7.7.39
   CTP + Glycerol 3-phosphate + proton -> CDPglycerol + Diphosphate  (cytosol)
   MetaNetX MNXR99874

115. Glycerol-3-Phosphate Dehydrogenase (NAD) (G3PD1), EC 1.1.1.94
   Glycerol 3-phosphate + Nicotinamide adenine dinucleotide <-> Dihydroxyacetone phosphate + proton + Nicotinamide adenine dinucleotide - reduced  (cytosol)
   Genes: HMPREF9510_RS15980 or HMPREF9510_RS15980
   MetaNetX MNXR2438

116. Alkaline Phosphatase (ALKP), EC 3.1.3.1
   Dihydroxyacetone phosphate + Water -> glycerone + hydrogenphosphate  (cytosol)
   Genes: WP_002357548.1 or WP_002360109.1
   MetaNetX MNXR662

117. glycerol-3-phosphate dehydrogenase (NADP) (G3PD2), EC 1.1.1.94
   Glycerol 3-phosphate + Nicotinamide adenine dinucleotide phosphate -> Dihydroxyacetone phosphate + proton + Nicotinamide adenine dinucleotide phosphate - reduced  (cytosol)
   Genes: HMPREF9510_RS15980 or HMPREF9510_RS15980
   Rhea 11099; KEGG R00844; MetaNetX MNXR99877

118. glycerol 3 phosphate oxidase (G3PO), EC 1.1.3.21
   Glycerol 3-phosphate + O2 -> Dihydroxyacetone phosphate + Hydrogen peroxide  (cytosol)
   Genes: HMPREF9510_RS11710 or WP_002407508.1
   MetaNetX MNXR14674

119. N-Acyl-L-amino-acid amidohydrolase (ALAAH)
   N-Acyl-L-amino acid + Water <-> R total + proton + L-2-Amino acid  (cytosol)
   Genes: WP_033655805.1

120. apolipoprotein N acyl transferase (APAT), EC 2.3.1.-
   Acetyl-CoA + Water + 2,3,4,5-Tetrahydrodipicolinate <-> N Acetyl L 2 amino 6 oxopimelate + Coenzyme A  (cytosol)
   Genes: 749507.3.2515.peg
   MetaNetX MNXR7835

121. CTP:D-fructose-6-phosphate 1-phosphotransferase (CTPF6PT)
   CTP + D-Fructose 6-phosphate <-> CDP + D-Fructose 1,6-bisphosphate + proton  (cytosol)
   Genes: HMPREF9510_RS08850

122. diacylglycerol kinase (n-C12:0) (DAGK120), EC 2.7.1.107
   1,2-Diacyl-sn-glycerol (didodecanoyl, n-C12:0) + ATP -> ADP + proton + 1,2-didodecanoyl-sn-glycerol 3-phosphate  (cytosol)
   Genes: WP_002355572.1 or WP_002407569.1 or WP_002359588.1 or WP_002356498.1 or HMPREF9510_RS06440
   MetaNetX MNXR94179

123. diacylglycerol kinase (n-C14:0) (DAGK140), EC 2.7.1.107
   1,2-Diacyl-sn-glycerol (ditetradecanoyl, n-C14:0) + ATP -> ADP + proton + 1,2-ditetradecanoyl-sn-glycerol 3-phosphate  (cytosol)
   Genes: HMPREF9510_RS06440 or WP_002359588.1 or WP_002356498.1 or WP_002407569.1 or WP_002355572.1
   MetaNetX MNXR94180

124. diacylglycerol kinase (n-C14:1) (DAGK141), EC 2.7.1.107
   1,2-Diacyl-sn-glycerol (ditetradec-7-enoyl, n-C14:1) + ATP -> ADP + proton + 1,2-ditetradec-7-enoyl-sn-glycerol 3-phosphate  (cytosol)
   Genes: WP_002355572.1 or WP_002407569.1 or WP_002356498.1 or WP_002359588.1 or HMPREF9510_RS06440
   MetaNetX MNXR94181

125. diacylglycerol kinase (n-C16:0) (DAGK160), EC 2.7.1.107
   1,2-Diacyl-sn-glycerol (dihexadecanoyl, n-C16:0) + ATP -> ADP + proton + 1,2-dihexadecanoyl-sn-glycerol 3-phosphate  (cytosol)
   Genes: HMPREF9510_RS06440 or WP_002407569.1 or WP_002356498.1 or WP_002359588.1 or WP_002355572.1
   MetaNetX MNXR82117

126. diacylglycerol kinase (n-C16:1) (DAGK161), EC 2.7.1.107
   1,2-Diacyl-sn-glycerol (dihexadec-9-enoyl, n-C16:1) + ATP -> ADP + proton + 1,2-dihexadec-9-enoyl-sn-glycerol 3-phosphate  (cytosol)
   Genes: HMPREF9510_RS06440 or WP_002407569.1 or WP_002356498.1 or WP_002359588.1 or WP_002355572.1
   MetaNetX MNXR94182

127. diacylglycerol kinase (n-C18:1) (DAGK181), EC 2.7.1.107
   1,2-Diacyl-sn-glycerol (dioctadec-11-enoyl, n-C18:1) + ATP -> ADP + proton + 1,2-dioctadec-11-enoyl-sn-glycerol 3-phosphate  (cytosol)
   Genes: WP_002355572.1 or HMPREF9510_RS06440 or WP_002359588.1 or WP_002356498.1 or WP_002407569.1
   MetaNetX MNXR94184

128. Ethanolamine-Phosphate Cytidylyltransferase (EPCTX), EC 2.7.7.14
   (2-Aminoethyl)phosphonate + CTP + proton -> CMP-2-aminoethylphosphonate + Diphosphate  (cytosol)
   Genes: HMPREF9510_RS13980

129. Glycerophosphodiester Phosphodiesterase (Glycerophosphocholine) (GPDDA1), EC 3.1.4.2, 3.1.4.46
   sn-Glycero-3-phosphocholine + Water -> Choline + Glycerol 3-phosphate + proton  (cytosol)
   Genes: WP_002364138.1 or WP_002407761.1 or HMPREF9510_RS11155 or HMPREF9510_RS15605 or HMPREF9510_RS11815 or WP_010826964.1
   Rhea 16064; KEGG R01030; MetaNetX MNXR100410

130. Choline dehydrogenase (NADP) (CHOLDH)
   Choline + Nicotinamide adenine dinucleotide phosphate <-> betaine aldehyde + proton + Nicotinamide adenine dinucleotide phosphate - reduced  (cytosol)
   Genes: HMPREF9510_RS14690 or WP_002407051.1 or WP_002407894.1 or HMPREF9510_RS04790 or HMPREF9510_RS15620

131. Choline Kinase (CHOLK), EC 2.7.1.32
   ATP + Choline -> ADP + choline phosphate(1-) + proton  (cytosol)
   Genes: WP_002407680.1 or HMPREF9510_RS14670
   Rhea 12840; KEGG R01021; MetaNetX MNXR96702

132. anteisopentadecanoyl-Diacylglycerol kinase (IAPDGK), EC 2.7.1.107
   1,2-Dianteisopentadecanoyl-sn-glycerol + ATP -> ADP + proton + 1,2-dianteisopentadecanoyl-sn-glycerol 3-phosphate (12-methyl-tetradecanoyl, anteiso-C15)  (cytosol)
   Genes: WP_002355572.1 or WP_002407569.1 or WP_002356498.1 or WP_002359588.1 or HMPREF9510_RS06440
   MetaNetX MNXR28714

133. isohexadecanoyl-Diacylglycerol kinase (IHXDGK), EC 2.7.1.107
   1,2-Diisohexadecanoyl-sn-glycerol + ATP -> ADP + proton + 1,2-diisohexadecanoyl-sn-glycerol 3-phosphate (14-methyl-pentadecanoyl, iso-C16)  (cytosol)
   Genes: WP_002355572.1 or WP_002407569.1 or WP_002359588.1 or WP_002356498.1 or HMPREF9510_RS06440
   MetaNetX MNXR28715

134. isopentadecanoyl-Diacylglycerol kinase (IPDGK), EC 2.7.1.107
   1,2-Diisopentadecanoyl-sn-glycerol + ATP -> ADP + proton + 1,2-diisopentadecanoyl-sn-glycerol 3-phosphate (13-methyl-tetradecanoyl, iso-C15)  (cytosol)
   Genes: HMPREF9510_RS06440 or WP_002359588.1 or WP_002356498.1 or WP_002407569.1 or WP_002355572.1
   MetaNetX MNXR28713

135. isotetradecanoyl-Diacylglycerol kinase (ITDGK), EC 2.7.1.107
   1,2-Diisotetradecanoyl-sn-glycerol + ATP -> ADP + proton + 1,2-diisotetradecanoyl-sn-glycerol 3-phosphate (12-methyl-tridecanoyl, iso-C14)  (cytosol)
   Genes: WP_002355572.1 or WP_002407569.1 or WP_002356498.1 or WP_002359588.1 or HMPREF9510_RS06440
   MetaNetX MNXR28712

136. Lysolecithin 2,3-acylmutase (LPCHOL23AM)
   2-Acyl-Sn-Glycero-3-Phosphocholine <-> lysophosphatidylcholine  (cytosol)
   Genes: HMPREF9510_RS06500 or HMPREF9510_RS08540 or WP_002356936.1 or HMPREF9510_RS11195

137. Lysophospholipase L1 (2-acylglycerophosphoethanolamine, n-C12:0) (LPLIPAL1E120), EC 3.1.1.5
   1-Acyl-sn-glycero-3-phosphoethanolamine (n-C12:0) + Water -> laurate + sn-Glycero-3-phosphoethanolamine + proton  (cytosol)
   Genes: HMPREF9510_RS12995
   MetaNetX MNXR94194

138. Glycerophosphodiester phosphodiesterase (Glycerophosphoethanolamine) (GPDDA2), EC 3.1.4.46
   sn-Glycero-3-phosphoethanolamine + Water -> Ethanolamine + Glycerol 3-phosphate + proton  (cytosol)
   Genes: HMPREF9510_RS11155 or HMPREF9510_RS15605 or HMPREF9510_RS11815 or WP_010826964.1 or WP_002407761.1 or WP_002364138.1
   MetaNetX MNXR2803

139. Lysophospholipase L1 (2-acylglycerophosphoethanolamine, n-C14:0) (LPLIPAL1E140), EC 3.1.1.5
   1-Acyl-sn-glycero-3-phosphoethanolamine (n-C14:0) + Water -> sn-Glycero-3-phosphoethanolamine + proton + tetradecanoate (n-C14:0)  (cytosol)
   Genes: HMPREF9510_RS12995
   MetaNetX MNXR3277

140. Lysophospholipase L1 (2-acylglycerophosphoethanolamine, n-C14:1) (LPLIPAL1E141), EC 3.1.1.5
   1-Acyl-sn-glycero-3-phosphoethanolamine (n-C14:1) + Water -> sn-Glycero-3-phosphoethanolamine + proton + tetradecenoate (n-C14:1)  (cytosol)
   Genes: HMPREF9510_RS12995
   MetaNetX MNXR94195

141. Lysophospholipase L1 (2-acylglycerophosphoethanolamine, n-C16:0) (LPLIPAL1E160), EC 3.1.1.5
   1-Acyl-sn-glycero-3-phosphoethanolamine (n-C16:0) + Water -> sn-Glycero-3-phosphoethanolamine + proton + Hexadecanoate (n-C16:0)  (cytosol)
   Genes: HMPREF9510_RS12995
   MetaNetX MNXR3279

142. Lysophospholipase L1 (2-acylglycerophosphoethanolamine, n-C16:1) (LPLIPAL1E161), EC 3.1.1.5
   1-Acyl-sn-glycero-3-phosphoethanolamine (n-C16:1) + Water -> sn-Glycero-3-phosphoethanolamine + proton + Hexadecenoate (n-C16:1)  (cytosol)
   Genes: HMPREF9510_RS12995
   MetaNetX MNXR94196

143. Lysophospholipase L1 (2-acylglycerophosphoethanolamine, n-C18:0) (LPLIPAL1E180), EC 3.1.1.5
   1-Acyl-sn-glycero-3-phosphoethanolamine (n-C18:0) + Water -> sn-Glycero-3-phosphoethanolamine + proton + octadecanoate (n-C18:0)  (cytosol)
   Genes: HMPREF9510_RS12995
   MetaNetX MNXR80382

144. Lysophospholipase L1 (2-acylglycerophosphoethanolamine, n-C18:1) (LPLIPAL1E181), EC 3.1.1.5
   1-Acyl-sn-glycero-3-phosphoethanolamine (n-C18:1) + Water -> sn-Glycero-3-phosphoethanolamine + proton + octadecenoate (n-C18:1)  (cytosol)
   Genes: HMPREF9510_RS12995
   MetaNetX MNXR80383

145. Lysophospholipase L1 (2-acylglycerophosphoglycerol, n-C12:0) (LPLIPAL1G120), EC 3.1.1.5
   1-Acyl-sn-glycero-3-phosphoglycerol (n-C12:0) + Water -> laurate + Glycerophosphoglycerol + proton  (cytosol)
   Genes: HMPREF9510_RS12995
   MetaNetX MNXR94197

146. Glycerophosphodiester phosphodiesterase (Glycerophosphoglycerol) (GPDDA4), EC 3.1.4.46
   Glycerophosphoglycerol + Water -> Glycerol 3-phosphate + Glycerol + proton  (cytosol)
   Genes: WP_002407761.1 or HMPREF9510_RS11155 or HMPREF9510_RS15605 or WP_010826964.1 or HMPREF9510_RS11815 or WP_002364138.1
   MetaNetX MNXR69183

147. Lysophospholipase L1 (2-acylglycerophosphoglycerol, n-C14:0) (LPLIPAL1G140), EC 3.1.1.5
   1-Acyl-sn-glycero-3-phosphoglycerol (n-C14:0) + Water -> Glycerophosphoglycerol + proton + tetradecanoate (n-C14:0)  (cytosol)
   Genes: HMPREF9510_RS12995
   MetaNetX MNXR94198

148. Lysophospholipase L1 (2-acylglycerophosphoglycerol, n-C14:1) (LPLIPAL1G141), EC 3.1.1.5
   1-Acyl-sn-glycero-3-phosphoglycerol (n-C14:1) + Water -> Glycerophosphoglycerol + proton + tetradecenoate (n-C14:1)  (cytosol)
   Genes: HMPREF9510_RS12995
   MetaNetX MNXR94199

149. Lysophospholipase L1 (2-acylglycerophosphoglycerol, n-C16:0) (LPLIPAL1G160), EC 3.1.1.5
   1-Acyl-sn-glycero-3-phosphoglycerol (n-C16:0) + Water -> Glycerophosphoglycerol + proton + Hexadecanoate (n-C16:0)  (cytosol)
   Genes: HMPREF9510_RS12995
   MetaNetX MNXR94200

150. Lysophospholipase L1 (2-acylglycerophosphoglycerol, n-C16:1) (LPLIPAL1G161), EC 3.1.1.5
   1-Acyl-sn-glycero-3-phosphoglycerol (n-C16:1) + Water -> Glycerophosphoglycerol + proton + Hexadecenoate (n-C16:1)  (cytosol)
   Genes: HMPREF9510_RS12995
   MetaNetX MNXR94201

151. Lysophospholipase L1 (2-acylglycerophosphoglycerol, n-C18:0) (LPLIPAL1G180), EC 3.1.1.5
   1-Acyl-sn-glycero-3-phosphoglycerol (n-C18:0) + Water -> Glycerophosphoglycerol + proton + octadecanoate (n-C18:0)  (cytosol)
   Genes: HMPREF9510_RS12995
   MetaNetX MNXR94202

152. Lysophospholipase L1 (2-acylglycerophosphoglycerol, n-C18:1) (LPLIPAL1G181), EC 3.1.1.5
   1-Acyl-sn-glycero-3-phosphoglycerol (n-C18:1) + Water -> Glycerophosphoglycerol + proton + octadecenoate (n-C18:1)  (cytosol)
   Genes: HMPREF9510_RS12995
   MetaNetX MNXR69346

153. Lysophospholipase L2 (2-acylglycerophosphotidate, n-C12:0) (LPLIPAL2A120), EC 3.1.1.5
   2-dodecanoyl-sn-glycerol 3-phosphate + Water -> laurate + Glycerol 3-phosphate + 2 proton  (cytosol)
   Genes: HMPREF9510_RS12995
   MetaNetX MNXR69347

154. Lysophospholipase L2 (2-acylglycerophosphotidate, n-C14:0) (LPLIPAL2A140), EC 3.1.1.5
   2-tetradecanoyl-sn-glycerol 3-phosphate + Water -> Glycerol 3-phosphate + 2 proton + tetradecanoate (n-C14:0)  (cytosol)
   Genes: HMPREF9510_RS12995
   MetaNetX MNXR69348

155. Lysophospholipase L2 (2-acylglycerophosphotidate, n-C14:1) (LPLIPAL2A141), EC 3.1.1.5
   2-tetradec-7-enoyl-sn-glycerol 3-phosphate + Water -> Glycerol 3-phosphate + 2 proton + tetradecenoate (n-C14:1)  (cytosol)
   Genes: HMPREF9510_RS12995
   MetaNetX MNXR69349

156. Lysophospholipase L2 (2-acylglycerophosphotidate, n-C16:0) (LPLIPAL2A160), EC 3.1.1.5
   2-hexadecanoyl-sn-glycerol 3-phosphate + Water -> Glycerol 3-phosphate + 2 proton + Hexadecanoate (n-C16:0)  (cytosol)
   Genes: HMPREF9510_RS12995
   MetaNetX MNXR83224

157. Lysophospholipase L2 (2-acylglycerophosphotidate, n-C16:1) (LPLIPAL2A161), EC 3.1.1.5
   2-hexadec-9-enoyl-sn-glycerol 3-phosphate + Water -> Glycerol 3-phosphate + 2 proton + Hexadecenoate (n-C16:1)  (cytosol)
   Genes: HMPREF9510_RS12995
   MetaNetX MNXR80385

158. Lysophospholipase L2 (2-acylglycerophosphotidate, n-C18:0) (LPLIPAL2A180), EC 3.1.1.5
   2-octadecanoyl-sn-glycerol 3-phosphate + Water -> Glycerol 3-phosphate + 2 proton + octadecanoate (n-C18:0)  (cytosol)
   Genes: HMPREF9510_RS12995
   MetaNetX MNXR83225

159. Lysophospholipase L2 (2-acylglycerophosphotidate, n-C18:1) (LPLIPAL2A181), EC 3.1.1.5
   2-octadec-11-enoyl-sn-glycerol 3-phosphate + Water -> Glycerol 3-phosphate + 2 proton + octadecenoate (n-C18:1)  (cytosol)
   Genes: HMPREF9510_RS12995
   MetaNetX MNXR69352

160. Lysophospholipase L2 (2-acylglycerophosphoethanolamine, n-C12:0) (LPLIPAL2E120), EC 3.1.1.5
   2-Acyl-sn-glycero-3-phosphoethanolamine (n-C12:0) + Water -> laurate + sn-Glycero-3-phosphoethanolamine + proton  (cytosol)
   Genes: HMPREF9510_RS12995
   MetaNetX MNXR94217

161. Lysophospholipase L2 (2-acylglycerophosphoethanolamine, n-C14:0) (LPLIPAL2E140), EC 3.1.1.5
   2-Acyl-sn-glycero-3-phosphoethanolamine (n-C14:0) + Water -> sn-Glycero-3-phosphoethanolamine + proton + tetradecanoate (n-C14:0)  (cytosol)
   Genes: HMPREF9510_RS12995
   MetaNetX MNXR3312

162. Lysophospholipase L2 (2-acylglycerophosphoethanolamine, n-C14:1) (LPLIPAL2E141), EC 3.1.1.5
   2-Acyl-sn-glycero-3-phosphoethanolamine (n-C14:1) + Water -> sn-Glycero-3-phosphoethanolamine + proton + tetradecenoate (n-C14:1)  (cytosol)
   Genes: HMPREF9510_RS12995
   MetaNetX MNXR94218

163. Lysophospholipase L2 (2-acylglycerophosphoethanolamine, n-C16:0) (LPLIPAL2E160), EC 3.1.1.5
   2-Acyl-sn-glycero-3-phosphoethanolamine (n-C16:0) + Water -> sn-Glycero-3-phosphoethanolamine + proton + Hexadecanoate (n-C16:0)  (cytosol)
   Genes: HMPREF9510_RS12995
   MetaNetX MNXR69370

164. Lysophospholipase L2 (2-acylglycerophosphoethanolamine, n-C16:1) (LPLIPAL2E161), EC 3.1.1.5
   2-Acyl-sn-glycero-3-phosphoethanolamine (n-C16:1) + Water -> sn-Glycero-3-phosphoethanolamine + proton + Hexadecenoate (n-C16:1)  (cytosol)
   Genes: HMPREF9510_RS12995
   MetaNetX MNXR94219

165. Lysophospholipase L2 (2-acylglycerophosphoethanolamine, n-C18:0) (LPLIPAL2E180), EC 3.1.1.5
   2-Acyl-sn-glycero-3-phosphoethanolamine (n-C18:0) + Water -> sn-Glycero-3-phosphoethanolamine + proton + octadecanoate (n-C18:0)  (cytosol)
   Genes: HMPREF9510_RS12995
   MetaNetX MNXR69371

166. Lysophospholipase L2 (2-acylglycerophosphoethanolamine, n-C18:1) (LPLIPAL2E181), EC 3.1.1.5
   2-Acyl-sn-glycero-3-phosphoethanolamine (n-C18:1) + Water -> sn-Glycero-3-phosphoethanolamine + proton + octadecenoate (n-C18:1)  (cytosol)
   Genes: HMPREF9510_RS12995
   MetaNetX MNXR94220

167. Lysophospholipase L2 (2-acylglycerophosphoglycerol, n-C12:0) (LPLIPAL2G120), EC 3.1.1.5
   2-Acyl-sn-glycero-3-phosphoglycerol (n-C12:0) + Water -> laurate + Glycerophosphoglycerol + proton  (cytosol)
   Genes: HMPREF9510_RS12995
   MetaNetX MNXR94221

168. Lysophospholipase L2 (2-acylglycerophosphoglycerol, n-C14:0) (LPLIPAL2G140), EC 3.1.1.5
   2-Acyl-sn-glycero-3-phosphoglycerol (n-C14:0) + Water -> Glycerophosphoglycerol + proton + tetradecanoate (n-C14:0)  (cytosol)
   Genes: HMPREF9510_RS12995
   MetaNetX MNXR94222

169. Lysophospholipase L2 (2-acylglycerophosphoglycerol, n-C14:1) (LPLIPAL2G141), EC 3.1.1.5
   2-Acyl-sn-glycero-3-phosphoglycerol (n-C14:1) + Water -> Glycerophosphoglycerol + proton + tetradecenoate (n-C14:1)  (cytosol)
   Genes: HMPREF9510_RS12995
   MetaNetX MNXR94223

170. Lysophospholipase L2 (2-acylglycerophosphoglycerol, n-C16:0) (LPLIPAL2G160), EC 3.1.1.5
   2-Acyl-sn-glycero-3-phosphoglycerol (n-C16:0) + Water -> Glycerophosphoglycerol + proton + Hexadecanoate (n-C16:0)  (cytosol)
   Genes: HMPREF9510_RS12995
   MetaNetX MNXR94224

171. Lysophospholipase L2 (2-acylglycerophosphoglycerol, n-C16:1) (LPLIPAL2G161), EC 3.1.1.5
   2-Acyl-sn-glycero-3-phosphoglycerol (n-C16:1) + Water -> Glycerophosphoglycerol + proton + Hexadecenoate (n-C16:1)  (cytosol)
   Genes: HMPREF9510_RS12995
   MetaNetX MNXR94225

172. Lysophospholipase L2 (2-acylglycerophosphoglycerol, n-C18:0) (LPLIPAL2G180), EC 3.1.1.5
   2-Acyl-sn-glycero-3-phosphoglycerol (n-C18:0) + Water -> Glycerophosphoglycerol + proton + octadecanoate (n-C18:0)  (cytosol)
   Genes: HMPREF9510_RS12995
   MetaNetX MNXR94226

173. Lysophospholipase L2 (2-acylglycerophosphoglycerol, n-C18:1) (LPLIPAL2G181), EC 3.1.1.5
   2-Acyl-sn-glycero-3-phosphoglycerol (n-C18:1) + Water -> Glycerophosphoglycerol + proton + octadecenoate (n-C18:1)  (cytosol)
   Genes: HMPREF9510_RS12995
   MetaNetX MNXR94227

174. CTP:N-methylethanolamine-phosphate cytidylyltransferase (MEAPCT)
   N-methylethanolaminium phosphate(1-) + CTP + proton <-> CDP-N-methylethanolamine + Diphosphate  (cytosol)
   Genes: WP_002407651.1 or WP_002378508.1 or HMPREF9510_RS11115

175. Serine-phosphoethanolamine ethanolaminephosphohydrolase (SERPEAPH)
   Water + Serine phosphoethanolamine <-> O-phosphonatoethanaminium(1-) + proton + L-serine  (cytosol)
   Genes: HMPREF9510_RS04635

176. Phosphoethanolamine Cytidyltransferase (PETHCT), EC 2.7.7.14
   CTP + O-phosphonatoethanaminium(1-) + proton -> CDP-ethanolamine(1-) + Diphosphate  (cytosol)
   Genes: HMPREF9510_RS13980
   Rhea 24595; KEGG R02038; MetaNetX MNXR102498

177. Alkyl Acylglycerol Phosphoethanolamine Transferase (AGLPET)
   1-alkyl 2-acylglycerol + CDP-ethanolamine(1-) + proton -> 1-alkyl 2-acylglycerol 3-phosphoethanolamine + CMP + Water  (cytosol)
   Genes: HMPREF9510_RS12350 or WP_002355894.1

178. CDP-ethanolamine:N-acylsphingosine ethanolaminephosphotransferase (DAGEAPT)
   CDP-ethanolamine(1-) + N-acylsphingosine -> CMP + proton + Ceramide phosphoethanolamine  (cytosol)
   Genes: WP_002407480.1